327277.0 (lanl/friendlyNets): superpathway of chorismate metabolism
Organism: Bifidobacterium crudilactis
3 reactions and 1 gene.
The model file names no subsystems; reactions are grouped by the subsystem or pathway that their identifiers have in BiGG, VMH, KEGG or MetaCyc, so a group may be only a fragment of its pathway.

reaction | equation | compartment | EC | gene rule | PMID
1,4-dihydroxy-2-naphthoate octaprenyltransferase | 1-4-Dihydroxy-2-naphthoate + Farnesylfarnesylgeraniol → 2-Demethylmenaquinol 8 + CO2 + PPi | cytosol | 2.5.1.74 | NLT79597.1 | -
S-adenosylmethione:2-demthylmenaquinole methyltransferase (menaquinone 8) | S-Adenosyl-L-methionine + 2-Demethylmenaquinol 8 → S-Adenosyl-homocysteine + H+ + Menaquinol 8 | cytosol | 2.1.1.163 | - | -
5-demethylubiquinone-8 methyltransferase | S-Adenosyl-L-methionine + 2-Octaprenyl-3-methyl-5-hydroxy-6-methoxy-1,4-benzoquinone → S-Adenosyl-homocysteine + H+ + Ubiquinol-8 | cytosol | 2.1.1.64 | - | -